AGORA 1.03 Leuconostoc gelidum JB7: genome-scale metabolic model of Leuconostoc gelidum JB7
AGORA reconstructs the metabolism of human gut microbes semi-automatically (Magnusdottir et al. 2017, PMID 27893703).

The model has 1182 reactions, 1047 metabolites and 626 genes. Metabolites by compartment: cytosol 903, extracellular space 144.

Subsystems (reactions, genes):
- Transport, extracellular: 157, 88
- Exchange/demand reaction: 154, 114
- Glycerophospholipid metabolism: 121, 21
- Fatty acid synthesis: 102, 10
- Nucleotide interconversion: 70, 36
- Cell wall biosynthesis: 65, 25
- Glycolysis/gluconeogenesis: 33, 35
- Pyrimidine synthesis: 24, 16
- Arginine and proline metabolism: 21, 17
- Methionine and cysteine metabolism: 21, 16
- Pentose phosphate pathway: 21, 29
- Folate metabolism: 20, 15
- Peptide metabolism: 18, 2
- Pyruvate metabolism: 16, 18
- Starch and sucrose metabolism: 16, 9
- Valine, leucine, and isoleucine metabolism: 15, 10
- Ubiquinone and other terpenoid-quinone biosynthesis: 14, 9
- Histidine metabolism: 14, 16
- Glycine, serine, alanine, and threonine metabolism: 13, 16
- NAD metabolism: 13, 9
- Terpenoid backbone biosynthesis: 12, 2
- CoA synthesis: 11, 10
- Purine synthesis: 11, 12
- Phenylalanine metabolism: 11, 11
- Pyrimidine catabolism: 11, 6
- Fructose and mannose metabolism: 11, 12
- Pentose and glucuronate interconversions: 10, 15
- Aminosugar metabolism: 9, 7
- Fatty acid oxidation: 8, 6
- Vitamin B12 metabolism: 8, 2
- Citric acid cycle: 8, 7
- Thiamine metabolism: 8, 8
- Reactions with no subsystem: 8, 13
- Lysine metabolism: 7, 3
- Propanoate metabolism: 7, 7
- Vitamin B6 metabolism: 7, 10
- Alanine and aspartate metabolism: 7, 8
- Galactose metabolism: 7, 6
- Urea cycle: 6, 5
- Butanoate metabolism: 6, 7
- Squalene and cholesterol synthesis: 6, 7
- Plant polysaccharide degradation: 6, 6
- Lipopolysaccharide biosynthesis: 5, 5
- Tyrosine metabolism: 4, 5
- Purine catabolism: 4, 8
- Nucleotide salvage pathway: 4, 4
- Glutathione metabolism: 4, 4
- Cholesterol metabolism: 4, 3
- Vitamin B2 metabolism: 4, 4
- beta-Alanine metabolism: 3, 2
- Tryptophan metabolism: 3, 3
- Glyoxylate and dicarboxylate metabolism: 3, 2
- Inositol phosphate metabolism: 3, 1
- Ascorbate and aldarate metabolism: 2, 2
- Biotin metabolism: 2, 4
- Nucleotide sugar metabolism: 2, 2
- Glutamate metabolism: 2, 2
- Miscellaneous: 2, 1
- Unassigned: 2, 3
- Benzoate degradation: 1, 1
- Methane metabolism: 1, 1
- Aminobenzoate degradation: 1, 1
- tRNA Charging: 1, 1
- Tetrahydrobiopterin metabolism: 1, 1
- O-Glycan degradation: 1, 1
- Oxidative phosphorylation: 1, 1
- Vitamin A metabolism: 1, 2
- Lipoate metabolism: 1, 1
- Carbon fixation in photosynthetic organisms: 1, 1
- Selenoamino acid metabolism: 1, 1
- ROS detoxification: 1, 1
- Others: 1, 1
- Sulfur metabolism: 1, 2
- CoA catabolism: 1, 1
- Bile acid synthesis: 1, 2

Biomass reaction biomass082: 0.0079397 10-Formyltetrahydrofolate + 0.0079397 2-Demethylmenaquinone 8 + 0.0079397 5-Methyltetrahydrofolate + 0.0079397 acyl carrier protein + 0.0018061 Peptidoglycan polymer (n subunits) + 0.0079397 Adenosylcobalamin + 0.0018061 Anteisoheptadecanoyllipoteichoic acid (n=24), linked, unsubstituted + 0.0018061 Anteisoheptadecanoyllipoteichoic acid (n=24), linked, N-acetyl-D-glucosamine + 0.0018061 Anteisoheptadecanoyllipoteichoic acid (n=24), linked, D-alanine substituted + 0.0018061 Anteisoheptadecanoyllipoteichoic acid (n=24), linked, glucose substituted + 0.26756 L-alanine + 0.0079397 S-Adenosyl-L-methionine + 0.1934 L-argininium(1+) + 0.14833 L-asparagine + 0.14833 L-aspartate(1-) + 41.2914 ATP + 0.0079397 calcium(2+) + 0.0079397 Chloride + 0.0085871 cardiolipin (tetraoctadecanoyl, n-C18:0) + 0.0085871 cardiolipin (14-methyl-hexadecanoyl, anteiso-C17) + 0.0085871 cardiolipin (15-methyl-hexadecanoyl, iso-C17) + 0.0079397 Coenzyme A + 0.0079397 Co2+ + 0.026124 CTP + 0.0079397 Cu2+ + 0.056954 L-cysteine + 0.017019 dATP + 0.0098577 dCTP + 0.0098577 dGTP + DNA replication + 0.017019 dTTP + 0.0079397 Flavin adenine dinucleotide oxidized + 0.0079397 Fe2+ + 0.0079397 Fe3+ + 0.26101 L-glutamine + 0.26101 L-glutamate(1-) + 0.40933 Glycine + 0.0018061 glycerol teichoic acid (n=45), linked, unsubstituted + 0.0018061 glycerol teichoic acid (n=45), linked, D-ala substituted + 0.0018061 glycerol teichoic acid (n=45), linked, glucose substituted + 0.0079397 Reduced glutathione + 0.042403 GTP + 41.257 proton + 0.081948 L-histidine + 0.0018061 Isoheptadecanoyllipoteichoic acid (n=24), linked, unsubstituted + 0.0018061 Isoheptadecanoyllipoteichoic acid (n=24), linked, N-acetyl-D-glucosamine + 0.0018061 Isoheptadecanoyllipoteichoic acid (n=24), linked, D-alanine substituted + 0.0018061 Isoheptadecanoyllipoteichoic acid (n=24), linked, glucose substituted + 0.27043 L-isoleucine + 0.0079397 potassium + 0.34746 L-leucine + 0.3237 L-lysinium(1+) + 0.1135 L-methionine + 0.0079397 magnesium + 0.0079397 Mn2+ + 0.0079397 Menaquinone 8 + 0.0079397 Nicotinamide adenine dinucleotide + 0.0079397 Nicotinamide adenine dinucleotide phosphate + 0.0085871 phosphatidylethanolamine (dioctadecanoyl, n-C18:0) + 0.0085871 Phosphatidylethanolamine (14-methyl-hexadecanoyl, anteiso-C17) + 0.0085871 Phosphatidylethanolamine (15-methyl-hexadecanoyl, iso-C17) + 0.0085871 Phosphatidylglycerol (dioctadecanoyl, n-C18:0) + 0.0085871 Phosphatidylglycerol (14-methyl-hexadecanoyl, anteiso-C17) + 0.0085871 Phosphatidylglycerol (15-methyl-hexadecanoyl, iso-C17) + 0.17619 L-phenylalanine + 0.0079397 Protoheme + 0.16103 L-proline + Protein biosynthesis + 0.0079397 Putrescine + 0.0079397 Pyridoxal 5-phosphate + 0.0079397 Ubiquinone-8 + 0.0079397 Riboflavin + RNA transcription + 0.21675 L-serine + 0.0079397 Siroheme + 0.0079397 sulfate + 0.0079397 Spermidine + 0.0018061 Stearoyllipoteichoic acid (n=24), linked, unsubstituted + 0.0018061 Stearoyllipoteichoic acid (n=24), linked, N-acetyl-D-glucosamine + 0.0018061 Stearoyllipoteichoic acid (n=24), linked, D-alanine substituted + 0.0018061 Stearoyllipoteichoic acid (n=24), linked, glucose substituted + 0.0018061 minor teichoic acid (acetylgalactosamine glucose phosphate, n=30) + 0.0079397 5,6,7,8-Tetrahydrofolate + 0.0079397 Thiamine diphosphate + 0.18684 L-threonine + 0.054496 L-tryptophan + 0.11104 L-tyrosine + 0.0018061 Undecaprenyl diphosphate + 0.028225 UTP + 0.30772 L-valine + 0.0079397 Zinc => 0.0072242 Peptidoglycan polymer (n-1 subunits) + 41.257 ADP + 0.0079397 apoprotein + Produced biomass + 0.0079397 Cobinamide + 0.0079397 5,6-Dimethylbenzimidazole + 45.354 Water + 41.2491 hydrogenphosphate + 0.1849 Diphosphate